153721.0 (lanl/friendlyNets): Fatty acid biosynthesis
Organism: Sporocytophaga myxococcoides
32 reactions and 25 genes.
The model file names no subsystems; reactions are grouped by the subsystem or pathway that their identifiers have in BiGG, VMH, KEGG or MetaCyc, so a group may be only a fragment of its pathway.

1. (3R)-3-Hydroxybutanoyl-[acyl-carrier-protein] hydro-lyase (rxn05334_c0), EC 2.3.1.85, 2.3.1.86, 4.2.1.58
   (R)-3-Hydroxyoctanoyl-[acyl-carrier protein] <=> (2E)-Octenoyl-[acp] + H2O  (cytosol)
   Genes: GAL86561.1

2. Octanoyl-[acyl-carrier protein]:malonyl-CoA C-acyltransferase(decarboxylating, oxoacyl- and enoyl-reducing) (rxn05325_c0), EC 1.3.1.9, 2.3.1.86
   NADH + H+ + (2E)-Octenoyl-[acp] => Octanoyl-ACP + NAD  (cytosol)
   Genes: GAL86965.1

3. Octanoyl-[acyl-carrier protein]:malonyl-[acyl-carrier-protein] C-acyltransferase (decarboxylating) (rxn05343_c0), EC 2.3.1.179, 2.3.1.180, 2.3.1.41
   Octanoyl-ACP + Malonyl-acyl-carrierprotein- => CO2 + 3-oxodecanoyl-acp + ACP  (cytosol)
   Genes: GAL87021.1 or GAL83328.1 or GAL86577.1 or GAL87035.1 or GAL87032.1 or GAL85316.1

4. (3R)-3-Hydroxydecanoyl-[acyl-carrier-protein]:NADP+ oxidoreductase (rxn05338_c0), EC 1.1.1.100, 2.3.1.85, 2.3.1.86
   (R)-3-Hydroxydecanoyl-[acyl-carrier protein] + NADP <=> 3-oxodecanoyl-acp + NADPH + H+  (cytosol)
   Genes: GAL85199.1 or GAL82834.1

5. [Acyl-carrier-protein] acetyltransferase (rxn05458_c0)
   hexadecanoyl-acp + CoA + H+ <=> Palmitoyl-CoA + ACP  (cytosol)
   Genes: GAL83867.1 or GAL83171.1 or GAL84223.1

6. Malonyl-CoA:[acyl-carrier-protein] S-malonyltransferase (rxn05465_c0), EC 2.3.1.39, 2.3.1.85, 2.3.1.86
   H+ + Malonyl-CoA + ACP <=> CoA + Malonyl-acyl-carrierprotein-  (cytosol)
   Genes: GAL87034.1 or GAL87022.1 or GAL86578.1 or GAL83867.1 or GAL83171.1 or GAL84223.1

7. butyryl-[acyl-carrier protein]:malonyl-[acyl-carrier-protein] C-acyltransferase (decarboxylating) (rxn05346_c0), EC 2.3.1.179, 2.3.1.180, 2.3.1.41
   Butyryl-ACP + Malonyl-acyl-carrierprotein- => 3-Oxohexanoyl-[acp] + CO2 + ACP  (cytosol)
   Genes: GAL87021.1 or GAL83328.1 or GAL86577.1 or GAL87035.1 or GAL87032.1 or GAL85316.1

8. (3R)-3-Hydroxyhexanoyl-[acyl-carrier-protein]:NADP+ oxidoreductase (rxn05337_c0), EC 1.1.1.100, 2.3.1.85, 2.3.1.86
   D-3-Hydroxyhexanoyl-[acp] + NADP <=> NADPH + 3-Oxohexanoyl-[acp]  (cytosol)
   Genes: GAL85199.1 or GAL82834.1

9. acetyl-CoA:[acyl-carrier-protein] S-acetyltransferase (rxn05349_c0), EC 2.3.1.179, 2.3.1.180, 2.3.1.38
   Acetyl-CoA + ACP <=> CoA + Acetyl-ACP  (cytosol)
   Genes: GAL87034.1 or GAL87022.1 or GAL86578.1

10. Acyl-[acyl-carrier-protein]:malonyl-[acyl-carrier-protein] C-acyltransferase (decarboxylating) (rxn05347_c0), EC 2.3.1.179, 2.3.1.180, 2.3.1.41
   Acetyl-ACP + Malonyl-acyl-carrierprotein- => CO2 + Acetoacetyl-ACP + ACP  (cytosol)
   Genes: GAL87021.1 or GAL83328.1 or GAL86577.1 or GAL87035.1 or GAL87032.1 or GAL85316.1

11. (3R)-3-Hydroxybutanoyl-[acyl-carrier protein]:NADP+ oxidoreductase (rxn05339_c0), EC 1.1.1.100, 2.3.1.85, 2.3.1.86
   NADP + (R)-3-Hydroxybutanoyl-[acyl-carrier protein] <=> NADPH + Acetoacetyl-ACP  (cytosol)
   Genes: GAL85199.1 or GAL82834.1

12. hexanoyl-[acyl-carrier protein]:malonyl-[acyl-carrier-protein] C-acyltransferase (decarboxylating) (rxn05350_c0), EC 2.3.1.179, 2.3.1.180, 2.3.1.41
   Hexanoyl-ACP + H+ + Malonyl-acyl-carrierprotein- => 3-oxooctanoyl-acp + CO2 + ACP  (cytosol)
   Genes: GAL87021.1 or GAL83328.1 or GAL86577.1 or GAL87035.1 or GAL87032.1 or GAL85316.1

13. (3R)-3-Hydroxyoctanoyl-[acyl-carrier-protein]:NADP+ oxidoreductase (rxn05341_c0), EC 1.1.1.100, 2.3.1.85, 2.3.1.86
   NADP + (R)-3-Hydroxyoctanoyl-[acyl-carrier protein] <=> NADPH + H+ + 3-oxooctanoyl-acp  (cytosol)
   Genes: GAL85199.1 or GAL82834.1

14. FabH (rxn08766_c0), EC 2.3.1.180
   Acetyl-CoA + Malonyl-acyl-carrierprotein- => Acetoacetyl-ACP + CoA + CO2  (cytosol)
   Genes: GAL84973.1

15. Decanoyl-[acyl-carrier protein]:malonyl-[acyl-carrier-protein] C-acyltransferase (decarboxylating) (rxn05348_c0), EC 2.3.1.179, 2.3.1.180, 2.3.1.41
   Decanoyl-ACP + Malonyl-acyl-carrierprotein- => 3-oxododecanoyl-acp + CO2 + ACP  (cytosol)
   Genes: GAL87021.1 or GAL83328.1 or GAL86577.1 or GAL87035.1 or GAL87032.1 or GAL85316.1

16. (3R)-3-Hydroxydodecanoyl-[acyl-carrier-protein]:NADP+ oxidoreductase (rxn05340_c0), EC 1.1.1.100, 2.3.1.85, 2.3.1.86
   D-3-Hydroxydodecanoyl-[acp] + NADP <=> NADPH + 3-oxododecanoyl-acp  (cytosol)
   Genes: GAL85199.1 or GAL82834.1

17. dodecanoyl-[acyl-carrier-protein]:malonyl-[acyl-carrier-protein] C-acyltransferase (decarboxylating) (rxn05345_c0), EC 2.3.1.179, 2.3.1.180, 2.3.1.41
   Dodecanoyl-ACP + Malonyl-acyl-carrierprotein- => 3-oxotetradecanoyl-acp + CO2 + ACP  (cytosol)
   Genes: GAL87021.1 or GAL83328.1 or GAL86577.1 or GAL87035.1 or GAL87032.1 or GAL85316.1

18. (3R)-3-Hydroxytetradecanoyl-[acyl-carrier-protein]:NADP+ oxidoreductase (rxn05342_c0), EC 1.1.1.100, 2.3.1.85, 2.3.1.86
   NADP + HMA <=> NADPH + 3-oxotetradecanoyl-acp  (cytosol)
   Genes: GAL85199.1 or GAL82834.1

19. Tetradecanoyl-[acyl-carrier protein]:malonyl-[acyl-carrier-protein] C-acyltransferase (decarboxylating) (rxn05344_c0), EC 2.3.1.179, 2.3.1.180, 2.3.1.41
   Myristoyl-ACP + Malonyl-acyl-carrierprotein- => CO2 + 3-oxohexadecanoyl-acp + ACP  (cytosol)
   Genes: GAL87021.1 or GAL83328.1 or GAL86577.1 or GAL87035.1 or GAL87032.1 or GAL85316.1

20. (3R)-3-Hydroxypalmitoyl-[acyl-carrier-protein]:NADP+ oxidoreductase (rxn05336_c0), EC 1.1.1.100, 2.3.1.85, 2.3.1.86
   R-3-hydroxypalmitoyl-acyl-carrierprotein- + NADP <=> 3-oxohexadecanoyl-acp + NADPH  (cytosol)
   Genes: GAL85199.1 or GAL82834.1

21. (3R)-3-Hydroxybutanoyl-[acyl-carrier-protein] hydro-lyase (rxn05329_c0), EC 4.2.1.58
   (R)-3-Hydroxybutanoyl-[acyl-carrier protein] <=> But-2-enoyl-[acyl-carrier protein] + H2O  (cytosol)
   Genes: GAL86561.1

22. Butyryl-[acyl-carrier protein]:malonyl-CoA C-acyltransferase(decarboxylating, oxoacyl- and enoyl-reducing) (rxn05322_c0), EC 1.3.1.9, 2.3.1.86
   NADH + 2 H+ + But-2-enoyl-[acyl-carrier protein] => NAD + Butyryl-ACP  (cytosol)
   Genes: GAL86965.1

23. Decanoyl-[acyl-carrier protein]:malonyl-CoA C-acyltransferase(decarboxylating, oxoacyl- and enoyl-reducing) (rxn05327_c0), EC 1.3.1.9, 2.3.1.86
   (2E)-Decenoyl-[acp] + NADH + 2 H+ => NAD + Decanoyl-ACP  (cytosol)
   Genes: GAL86965.1

24. (3R)-3-Hydroxybutanoyl-[acyl-carrier-protein] hydro-lyase (rxn05330_c0), EC 2.3.1.85, 2.3.1.86, 4.2.1.58
   D-3-Hydroxyhexanoyl-[acp] <=> (2E)-Hexenoyl-[acp] + H2O  (cytosol)
   Genes: GAL86561.1

25. Hexanoyl-[acyl-carrier protein]:malonyl-CoA C-acyltransferase(decarboxylating, oxoacyl- and enoyl-reducing) (rxn05326_c0), EC 1.3.1.9, 2.3.1.86
   NADH + H+ + (2E)-Hexenoyl-[acp] => NAD + Hexanoyl-ACP  (cytosol)
   Genes: GAL86965.1

26. Palmitate:CoA ligase (AMP-forming) (rxn00947_c0), EC 6.2.1.3
   Palmitate + ATP + CoA => PPi + AMP + H+ + Palmitoyl-CoA  (cytosol)
   Genes: GAL87368.1 or GAL84865.1 or GAL84442.1 or GAL85707.1

27. (3R)-3-Hydroxybutanoyl-[acyl-carrier-protein] hydro-lyase (rxn05331_c0), EC 2.3.1.85, 2.3.1.86, 4.2.1.58
   D-3-Hydroxydodecanoyl-[acp] <=> H2O + (2E)-Dodecenoyl-[acp]  (cytosol)
   Genes: GAL86561.1

28. Dodecanoyl-[acyl-carrier protein]:malonyl-CoA C-acyltransferase(decarboxylating, oxoacyl- and enoyl-reducing) (rxn05324_c0), EC 1.3.1.9, 2.3.1.86
   (2E)-Dodecenoyl-[acp] + NADH + 2 H+ => Dodecanoyl-ACP + NAD  (cytosol)
   Genes: GAL86965.1

29. Acetyl-CoA:carbon-dioxide ligase (ADP-forming) (rxn00533_c0), EC 6.4.1.2
   ATP + Acetyl-CoA + H2CO3 => ADP + Phosphate + H+ + Malonyl-CoA  (cytosol)
   Genes: GAL87545.1 or GAL87213.1 or GAL87545.1 or GAL83534.1 or GAL86932.1

30. Tetradecanoyl-[acyl-carrier protein]:malonyl-CoA C-acyltransferase(decarboxylating, oxoacyl- and enoyl-reducing) (rxn05323_c0), EC 1.3.1.9, 2.3.1.86
   (2E)-Tetradecenoyl-[acp] + NADH + 2 H+ => NAD + Myristoyl-ACP  (cytosol)
   Genes: GAL86965.1

31. (3R)-3-Hydroxypalmitoyl-[acyl-carrier-protein] hydro-lyase (rxn05332_c0), EC 2.3.1.85, 2.3.1.86, 4.2.1.61
   R-3-hydroxypalmitoyl-acyl-carrierprotein- <=> H2O + (2E)-Hexadecenoyl-[acp]  (cytosol)
   Genes: GAL86561.1

32. Hexadecanoyl-[acyl-carrier protein]:malonyl-CoA C-acyltransferase(decarboxylating, oxoacyl- and enoyl-reducing) (rxn05328_c0), EC 1.3.1.9, 2.3.1.86
   (2E)-Hexadecenoyl-[acp] + NADH + H+ => NAD + hexadecanoyl-acp  (cytosol)
   Genes: GAL86965.1